# Propanoate metabolism - Pseudoalteromonas sp. NC201
KEGG pathway psen00640
Organism: Pseudoalteromonas sp. NC201 (Prokaryotes > Bacteria > other Gammaproteobacteria > Pseudoalteromonas)
Derived from the reference map by orthology, which does not show that the pathway is active here.
Class: Metabolism > Carbohydrate metabolism

## Methylcitrate cycle (module M00982, complete in this genome)
(1) Oxaloacetate + Propanoyl-CoA <=> 2-Methylcitrate. 2-Methylcitrate + CoA <=> Propanoyl-CoA + Oxaloacetate + H2O (R00931, EC 2.3.3.5). Catalysed by 2-methylcitrate synthase: prpC (PNC201_21060).
(2) 2-Methylcitrate => 2-Methyl-trans-aconitate. 2-Methylcitrate <=> 2-Methyl-trans-aconitate + H2O (R11263, EC 4.2.1.117). Catalysed by 2-methylcitrate dehydratase (2-methyl-trans-aconitate forming): acnA (PNC201_21065).
(3) 2-Methyl-trans-aconitate <=> (Z)-But-2-ene-1,2,3-tricarboxylate (R11264, EC 5.3.3.-). Catalysed by 2-methylaconitate isomerase: mii (PNC201_21070).
(4) (Z)-But-2-ene-1,2,3-tricarboxylate <=> (2S,3R)-3-Hydroxybutane-1,2,3-tricarboxylate. (2S,3R)-3-Hydroxybutane-1,2,3-tricarboxylate <=> (Z)-But-2-ene-1,2,3-tricarboxylate + H2O (R04425, EC 4.2.1.99). Catalysed by aconitate hydratase 2 / 2-methylisocitrate dehydratase: acnB (PNC201_00655).
(5) (2S,3R)-3-Hydroxybutane-1,2,3-tricarboxylate <=> Succinate. (2S,3R)-3-Hydroxybutane-1,2,3-tricarboxylate <=> Pyruvate + Succinate (R00409, EC 4.1.3.30). Catalysed by methylisocitrate lyase: prpB2 (PNC201_21055).
(6) Succinate => Fumarate. Quinone + Succinate <=> Hydroquinone + Fumarate (R02164, EC 1.3.5.1). Catalysed by succinate dehydrogenase flavoprotein subunit: sdhA (PNC201_08000); succinate dehydrogenase iron-sulfur subunit: sdhB (PNC201_08005); succinate dehydrogenase cytochrome b subunit: sdhC (PNC201_07990); succinate dehydrogenase membrane anchor subunit: sdhD (PNC201_07995).
(7) Fumarate => (S)-Malate. (S)-Malate <=> Fumarate + H2O (R01082, EC 4.2.1.2). Catalysed by fumarate hydratase, class I: fumB (PNC201_06175); fumarate hydratase, class II: fumC (PNC201_00190).
(8) (S)-Malate => Oxaloacetate. (S)-Malate + NAD+ <=> Oxaloacetate + NADH + H+ (R00342, EC 1.1.1.37). Catalysed by malate dehydrogenase: mdh2 (PNC201_13700).

## Further reactions
Propenoyl-CoA <=> 3-Hydroxypropionyl-CoA. 3-Hydroxypropionyl-CoA <=> Propenoyl-CoA + H2O (R03045, EC 4.2.1.17). Catalysed by 3-hydroxyacyl-CoA dehydrogenase / enoyl-CoA hydratase / 3-hydroxybutyryl-CoA epimerase: fadJ (PNC201_18055); 3-hydroxyacyl-CoA dehydrogenase / enoyl-CoA hydratase / 3-hydroxybutyryl-CoA epimerase / enoyl-CoA isomerase: fadB (PNC201_00050).
3-Oxopropanoate => Acetyl-CoA. 3-Oxopropanoate + CoA + NAD+ <=> Acetyl-CoA + CO2 + NADH + H+ (R00705, EC 1.2.1.18, 1.2.1.27). Catalysed by malonate-semialdehyde dehydrogenase (acetylating) / methylmalonate-semialdehyde dehydrogenase: mmsA (PNC201_09560).
3-Oxopropanoate => Acetyl-CoA. 3-Oxopropanoate + CoA + NADP+ <=> Acetyl-CoA + CO2 + NADPH + H+ (R00706, EC 1.2.1.18). Catalysed by malonate-semialdehyde dehydrogenase (acetylating) / methylmalonate-semialdehyde dehydrogenase: mmsA.
Propanoyl-CoA <=> Propionyladenylate. Propionyladenylate + CoA <=> AMP + Propanoyl-CoA (R00926, EC 6.2.1.1, 6.2.1.17). Catalysed by acetyl-CoA synthetase: acs1 (PNC201_03225); propionyl-CoA synthetase: acs2 (PNC201_08075).
Propionyladenylate <=> Propanoate. ATP + Propanoate <=> Diphosphate + Propionyladenylate (R01354, EC 6.2.1.1, 6.2.1.17). Catalysed by acetyl-CoA synthetase: acs1; propionyl-CoA synthetase: acs2.
Propanoyl phosphate <=> Propanoyl-CoA. Propanoyl-CoA + Orthophosphate <=> Propanoyl phosphate + CoA (R00921, EC 2.3.1.8). Catalysed by phosphate acetyltransferase: pta (PNC201_10230).
Thiamin diphosphate + 2-Oxobutanoate => 2-(alpha-Hydroxypropyl)thiamine diphosphate. 2-Oxobutanoate + Thiamin diphosphate <=> 2-(alpha-Hydroxypropyl)thiamine diphosphate + CO2 (R10996, EC 1.2.4.4). Catalysed by 2-oxoisovalerate dehydrogenase E1 component subunit alpha: bkdA1 (PNC201_08390); 2-oxoisovalerate dehydrogenase E1 component subunit beta: bkdA2 (PNC201_08395).
2-(alpha-Hydroxypropyl)thiamine diphosphate + Enzyme N6-(lipoyl)lysine <=> Enzyme N6-(S-propyldihydrolipoyl)lysine + Thiamin diphosphate (R10997, EC 1.2.4.4). Catalysed by 2-oxoisovalerate dehydrogenase E1 component subunit alpha: bkdA1; 2-oxoisovalerate dehydrogenase E1 component subunit beta: bkdA2.
Enzyme N6-(S-propyldihydrolipoyl)lysine => Enzyme N6-(dihydrolipoyl)lysine + Propanoyl-CoA. Propanoyl-CoA + Enzyme N6-(dihydrolipoyl)lysine <=> CoA + Enzyme N6-(S-propyldihydrolipoyl)lysine (R10998, EC 2.3.1.168). Catalysed by 2-oxoisovalerate dehydrogenase E2 component (dihydrolipoyl transacylase): pdhC (PNC201_08400).
Enzyme N6-(dihydrolipoyl)lysine => Enzyme N6-(lipoyl)lysine. Enzyme N6-(dihydrolipoyl)lysine + NAD+ <=> Enzyme N6-(lipoyl)lysine + NADH + H+ (R07618, EC 1.8.1.4). Catalysed by dihydrolipoyl dehydrogenase: lpdA (PNC201_03850), pdhD (PNC201_20110).
Propanoate <=> Propanoyl phosphate. ATP + Propanoate <=> ADP + Propanoyl phosphate (R01353, EC 2.7.2.1). Catalysed by acetate kinase: ackA (PNC201_10225).
Acetyl-CoA => Malonyl-CoA. ATP + Acetyl-CoA + HCO3- <=> ADP + Orthophosphate + Malonyl-CoA (R00742, EC 6.4.1.2). Catalysed by acetyl-CoA carboxylase, biotin carboxylase subunit: accC (PNC201_15780); acetyl-CoA carboxylase carboxyl transferase subunit alpha: accA2 (PNC201_11185); acetyl-CoA carboxylase carboxyl transferase subunit beta: accD (PNC201_05510); acetyl-CoA carboxylase biotin carboxyl carrier protein: accB (PNC201_15775).
(S)-Methylmalonate semialdehyde => Propanoyl-CoA. (S)-Methylmalonate semialdehyde + CoA + NAD+ <=> Propanoyl-CoA + CO2 + NADH + H+ (R00935, EC 1.2.1.27). Catalysed by malonate-semialdehyde dehydrogenase (acetylating) / methylmalonate-semialdehyde dehydrogenase: mmsA.
Succinate <=> Succinyl-CoA. ATP + Succinate + CoA <=> ADP + Orthophosphate + Succinyl-CoA (R00405, EC 6.2.1.5). Catalysed by succinyl-CoA synthetase alpha subunit: sucD (PNC201_08025); succinyl-CoA synthetase beta subunit: sucC (PNC201_08020).
Glycerone phosphate => Methylglyoxal. Glycerone phosphate <=> Methylglyoxal + Orthophosphate (R01016, EC 4.2.3.3). Catalysed by methylglyoxal synthase: mgsA (PNC201_13130).
Methylglyoxal => Hydroxyacetone. Methylglyoxal + NADPH + H+ <=> Hydroxyacetone + NADP+ (R02528, EC 1.1.1.-). Catalysed by NADP-dependent alcohol dehydrogenase: yqhD (PNC201_21755).

## Modules complete in this genome
Methylcitrate cycle (M00982)
